iCN718 strain model 470.1822: Glycolysis/ Gluconeogenesis
Organism: Acinetobacter baumannii strain 470.1822
17 reactions and 30 genes.

1. Aldose 1-epimerase (glucose)
   D-Glucose (glc__bD_c) <=> D-Glucose (glc__D_c)  (cytosol)
   Genes: ABAYE2829

2. Phosphoglucomutase, EC 5.4.2.2, 5.4.2.5, 5.4.2.8
   D-Glucose 1-phosphate <=> D-Glucose 6-phosphate  (cytosol)
   Genes: ABAYE2928 or ABAYE3800

3. Glucose 6 phosphate isomerase, EC 5.1.3.15, 5.3.1.9
   D-Glucose 6-phosphate <=> Beta D glucose 6 phosphate C6H11O9P  (cytosol)
   Genes: ABAYE3801

4. Glucose 6 phosphate isomerase, EC 5.3.1.9
   Beta D glucose 6 phosphate C6H11O9P <=> D-Fructose 6-phosphate  (cytosol)
   Genes: ABAYE3801

5. Glucose-6-phosphate isomerase, EC 5.3.1.9
   D-Glucose 6-phosphate <=> D-Fructose 6-phosphate  (cytosol)
   Genes: ABAYE3801

6. Fructose-bisphosphatase, EC 3.1.3.11
   D-Fructose 1,6-bisphosphate + H2O => D-Fructose 6-phosphate + Phosphate  (cytosol)
   Genes: ABAYE0899

7. Fructose-bisphosphate aldolase, EC 4.1.2.13
   D-Fructose 1,6-bisphosphate <=> Dihydroxyacetone phosphate + Glyceraldehyde 3-phosphate  (cytosol)
   Genes: ABAYE2088

8. Triose-phosphate isomerase, EC 5.3.1.1
   Dihydroxyacetone phosphate <=> Glyceraldehyde 3-phosphate  (cytosol)
   Genes: ABAYE3443

9. Glyceraldehyde-3-phosphate dehydrogenase, EC 1.2.1.12, 1.2.1.59
   Glyceraldehyde 3-phosphate + NAD+ + Phosphate <=> 3-Phospho-D-glyceroyl phosphate + H+ + NADH  (cytosol)
   Genes: ABAYE0958

10. Phosphoglycerate kinase, EC 2.7.2.3
   3-Phospho-D-glycerate + ATP C10H12N5O13P3 <=> 3-Phospho-D-glyceroyl phosphate + ADP C10H12N5O10P2  (cytosol)
   Genes: ABAYE2090

11. Phosphoglycerate mutase, EC 5.4.2.1, 5.4.2.11, 5.4.2.12
   D-Glycerate 2-phosphate <=> 3-Phospho-D-glycerate  (cytosol)
   Genes: ABAYE3537

12. Enolase, EC 4.2.1.11
   D-Glycerate 2-phosphate <=> H2O + Phosphoenolpyruvate  (cytosol)
   Genes: ABAYE1669

13. Alcohol dehydrogenase (ethanol), EC 1.1.1.1, 1.1.1.71
   Ethanol + NAD+ <=> Acetaldehyde + H+ + NADH  (cytosol)
   Genes: ABAYE0763 or ABAYE1463 or ABAYE1522 or ABAYE1861 or p2ABAYE0004 or p3ABAYE0020 or p3ABAYE0024

14. Aldehyde dehydrogenase (acetaldehyde, NAD), EC 1.2.1.3, 1.2.1.5
   Acetaldehyde + H2O + NAD+ => Acetate + 2 H+ + NADH  (cytosol)
   Genes: ABAYE1028 or ABAYE1460 or ABAYE2333 or ABAYE2837

15. Acetyl-CoA synthetase, EC 6.2.1.1
   Acetate + ATP C10H12N5O13P3 + CoA <=> Acetyl-CoA + AMP C10H12N5O7P + Diphosphate  (cytosol)
   Genes: ABAYE0179 or ABAYE1413 or ABAYE3766

16. Pyruvate dehydrogenase (dihydrolipoamide) reversible, EC 2.3.1.12, 2.3.1.168
   S-Acetyldihydrolipoamide + CoA <=> Acetyl-CoA + Dihydrolipoamide C8H17NOS2  (cytosol)
   Genes: ABAYE0158 or ABAYE1946

17. Pyruvate dehydrogenase (dihydrolipoamide dehydrogenase) reversible, EC 1.8.1, 1.8.1.4
   Dihydrolipoamide C8H17NOS2 + NAD+ => H+ + Lipoamide C8H15NOS2 + NADH  (cytosol)
   Genes: ABAYE0505 or ABAYE0782 or ABAYE1945

Genes: ABAYE2829, ABAYE3801, ABAYE2928, ABAYE3800, ABAYE0899, ABAYE2088, ABAYE3443, ABAYE0958, ABAYE2090, ABAYE3537, ABAYE1669, ABAYE0179, ABAYE1413, ABAYE3766, ABAYE1028, ABAYE1460, ABAYE2333, ABAYE2837, ABAYE0763, ABAYE1463, ABAYE1522, ABAYE1861, p2ABAYE0004, p3ABAYE0020, p3ABAYE0024, ABAYE0158, ABAYE1946, ABAYE0505, ABAYE0782, ABAYE1945